Lachnobacterium_bovis_NK4B19_[LacbovNK4B19_FD]-draft (thh32/MiMiC2): long chain fatty acid ester synthesis (engineered)
Organism: Lachnobacterium bovis NK4B19
38 reactions and 3 genes.

- H+ + Pyruvate + TPP => CO2 + 2-Hydroxyethyl-ThPP in the cytosol. pyruvate:thiamin diphosphate acetaldehydetransferase (decarboxylating) (EC 4.1.1.1), encoded by scaffold00001_80151_78436 or scaffold00048_9302_11002.
- TPP + Acetaldehyde <=> 2-Hydroxyethyl-ThPP in the cytosol. rxn00544 (EC 4.1.1.1), encoded by scaffold00001_80151_78436 or scaffold00048_9302_11002.
- H+ + Pyruvate => CO2 + Acetaldehyde in the cytosol. pyruvate carboxy-lyase (acetaldehyde-forming) (EC 4.1.1.1), encoded by scaffold00001_80151_78436 or scaffold00048_9302_11002.
- ATP + CoA + Butyrate => PPi + H+ + AMP + Butyryl-CoA in the cytosol. Butanoate:CoA ligase (AMP-forming) (EC 6.2.1.3), no gene assigned.
- ATP + CoA + Palmitate => PPi + H+ + AMP + Palmitoyl-CoA in the cytosol. Palmitate:CoA ligase (AMP-forming) (EC 6.2.1.3), no gene assigned.
- ATP + CoA + fa1 => PPi + AMP + fa1coa in the cytosol. FACOAL140(ISO) (EC 6.2.1.3), no gene assigned.
- ATP + CoA + fa4 => PPi + AMP + fa4coa in the cytosol. FACOAL150(anteiso) (EC 6.2.1.3), no gene assigned.
- ATP + CoA + fa3 => PPi + AMP + fa3coa in the cytosol. FACOAL150(ISO) (EC 6.2.1.3), no gene assigned.
- ATP + CoA + fa6 => PPi + AMP + fa6coa in the cytosol. FACOAL160(ISO) (EC 6.2.1.3), no gene assigned.
- ATP + CoA + fa12 => PPi + AMP + fa12coa in the cytosol. FACOAL170(anteiso) (EC 6.2.1.3), no gene assigned.
- ATP + CoA + fa11 => PPi + AMP + fa11coa in the cytosol. FACOAL170(ISO) (EC 6.2.1.3), no gene assigned.
- ATP + CoA + Myristic acid => PPi + H+ + AMP + Myristoyl-CoA in the cytosol. acyl-coenzyme A ligase (EC 6.2.1.3), no gene assigned.
- ATP [cytosol] + CoA [cytosol] + H+ [extracellular space] + Decanoate [extracellular space] => PPi [cytosol] + 2 H+ [cytosol] + AMP [cytosol] + Decanoyl-CoA [cytosol]. fatty-acid-CoA ligase (decanoate transport via vectoral Co-A coupling) (EC 6.2.1.3), no gene assigned.
- ATP [cytosol] + CoA [cytosol] + H+ [extracellular space] + ddca [extracellular space] => PPi [cytosol] + 2 H+ [cytosol] + AMP [cytosol] + Lauroyl-CoA [cytosol]. fatty-acid-CoA ligase (dodecanoate transport via vectoral Co-A coupling) (EC 6.2.1.3), no gene assigned.
- ATP [cytosol] + CoA [cytosol] + H+ [extracellular space] + Myristic acid [extracellular space] => PPi [cytosol] + 2 H+ [cytosol] + AMP [cytosol] + Myristoyl-CoA [cytosol]. fatty-acid-CoA ligase (tetradecanoate transport via vectoral Co-A coupling) (EC 6.2.1.3), no gene assigned.
- ATP [cytosol] + CoA [cytosol] + H+ [extracellular space] + tetradecenoate [extracellular space] => PPi [cytosol] + H+ [cytosol] + AMP [cytosol] + Tetradecenoyl-CoA [cytosol]. fatty-acid-CoA ligase (tetradecenoate transport via vectoral Co-A coupling) (EC 6.2.1.3), no gene assigned.
- ATP [cytosol] + CoA [cytosol] + H+ [extracellular space] + Palmitate [extracellular space] => PPi [cytosol] + 2 H+ [cytosol] + AMP [cytosol] + Palmitoyl-CoA [cytosol]. fatty-acid-CoA ligase (hexadecanoate transport via vectoral Co-A coupling) (EC 6.2.1.3), no gene assigned.
- ATP [cytosol] + CoA [cytosol] + H+ [extracellular space] + hexadecenoate [extracellular space] => PPi [cytosol] + H+ [cytosol] + AMP [cytosol] + Hexadecenoyl-CoA [cytosol]. fatty-acid-CoA ligase (hexadecenoate transport via vectoral Co-A coupling) (EC 6.2.1.3), no gene assigned.
- ATP [cytosol] + CoA [cytosol] + H+ [extracellular space] + ocdca [extracellular space] => PPi [cytosol] + 2 H+ [cytosol] + AMP [cytosol] + strcoa [cytosol]. fatty-acid-CoA ligase (octadecanoate transport via vectoral Co-A coupling) (EC 6.2.1.3), no gene assigned.
- ATP [cytosol] + CoA [cytosol] + H+ [extracellular space] + octadecenoate [extracellular space] => PPi [cytosol] + H+ [cytosol] + AMP [cytosol] + Octadecenoyl-CoA [cytosol]. fatty-acid-CoA ligase (octadecenoate transport via vectoral Co-A coupling) (EC 6.2.1.3), no gene assigned.
- ATP [cytosol] + CoA [cytosol] + H+ [extracellular space] + Hexanoate [extracellular space] => PPi [cytosol] + 2 H+ [cytosol] + AMP [cytosol] + Hexanoyl-CoA [cytosol]. fatty-acid-CoA ligase (hexanoate transport via vectoral Co-A coupling) (EC 6.2.1.3), no gene assigned.
- ATP [cytosol] + CoA [cytosol] + H+ [extracellular space] + octanoate [extracellular space] => PPi [cytosol] + 2 H+ [cytosol] + AMP [cytosol] + Octanoyl-CoA [cytosol]. fatty-acid-CoA ligase (octanoate transport via vectoral Co-A coupling) (EC 6.2.1.3), no gene assigned.
- ATP + CoA + octanoate => PPi + H+ + AMP + Octanoyl-CoA in the cytosol. octanoyl-CoA ligase (EC 6.2.1.3), no gene assigned.
- ATP + CoA + octadecynoate => PPi + AMP + Octadecynoyl-CoA in the cytosol. fatty-acid--CoA ligase (octadecynoate) (EC 6.2.1.3), no gene assigned.
- ATP + CoA + ocdca => PPi + H+ + AMP + strcoa in the cytosol. acyl-coenzyme A ligase (EC 6.2.1.3), no gene assigned.
- ATP + CoA + ddca => PPi + H+ + AMP + Lauroyl-CoA in the cytosol. acyl-coenzyme A ligase (EC 6.2.1.3), no gene assigned.
- ATP + CoA + Decanoate => PPi + H+ + AMP + Decanoyl-CoA in the cytosol. fatty-acid--CoA ligase (decanoate), peroxisomal (EC 6.2.1.3), no gene assigned.
- ATP + CoA + Fatty acid (Iso-C16:1) <=> PPi + H+ + AMP + Iso-C16:1 CoA in the cytosol. fatty-acid--CoA ligase (Iso-C16:1) (EC 6.2.1.3), no gene assigned.
- ATP + CoA + Fatty acid (Anteiso-C17:1) <=> PPi + H+ + AMP + Anteiso-C17:1 CoA in the cytosol. fatty-acid--CoA ligase (anteiso-C17:1) (EC 6.2.1.3), no gene assigned.
- ATP + CoA + Fatty acid (Iso-C17:1) <=> PPi + H+ + AMP + Iso-C17:1 CoA in the cytosol. fatty-acid--CoA ligase (Iso-C17:1) (EC 6.2.1.3), no gene assigned.
- ATP + CoA + fa1 => PPi + AMP + Iso-C14:0 CoA in the cytosol. fatty-acid--CoA ligase (Iso-C14:0) (EC 6.2.1.3), no gene assigned.
- ATP + CoA + fa4 => PPi + AMP + Anteiso-C15:0 CoA in the cytosol. fatty-acid--CoA ligase (anteiso-C15:0) (EC 6.2.1.3), no gene assigned.
- ATP + CoA + fa3 => PPi + AMP + Iso-C15:0 CoA in the cytosol. fatty-acid--CoA ligase (Iso-C15:0) (EC 6.2.1.3), no gene assigned.
- ATP + CoA + fa6 => PPi + AMP + Iso-C16:0 CoA in the cytosol. fatty-acid--CoA ligase (Iso-C16:0) (EC 6.2.1.3), no gene assigned.
- ATP + CoA + fa11 => PPi + AMP + Iso-C17:0 CoA in the cytosol. fatty-acid--CoA ligase (Iso-C17:0) (EC 6.2.1.3), no gene assigned.
- ATP + CoA + Oleate => PPi + H+ + AMP + cis-octadec-9-enoyl-coa in the cytosol. acyl coa transferase (c18:1(c9)) (EC 6.2.1.3), no gene assigned.
- H+ + 4MOP => CO2 + 3-Methylbutanal in the cytosol. 4-Methyl-2-oxopentanoate decarboxylase (EC 4.1.1.1), encoded by scaffold00001_80151_78436 or scaffold00048_9302_11002.
- Ethanol + Q => Acetaldehyde + QH2 in the cytosol. ethanol:quinone oxidoreductase (EC 1.1.5.5), encoded by scaffold00011_57264_56065.